# Cardiolipin Biosynthesis CL(16:0/16:0/a-21:0/i-24:0) (SMP0301532)

Organism: Mus musculus
Category: Metabolite Pathway / Metabolic

## Summary
Cardiolipin (CL) is an important component of the inner mitochondrial membrane where it constitutes about 20% of the total lipid composition. It is essential for the optimal function of numerous enzymes that are involved in mitochondrial energy metabolism (Wikipedia). Cardiolipin biosynthesis occurs mainly in the mitochondria, but there also exists an alternative synthesis route for CDP-diacylglycerol that takes place in the endoplasmic reticulum. This second route may supplement this pathway. All membrane-localized enzymes are coloured dark green in the image. First, dihydroxyacetone phosphate (or glycerone phosphate) from glycolysis is used by the cytosolic enzyme glycerol-3-phosphate dehydrogenase [NAD(+)] to synthesize sn-glycerol 3-phosphate. Second, the mitochondrial outer membrane enzyme glycerol-3-phosphate acyltransferase esterifies an acyl-group to the sn-1 position of sn-glycerol 3-phosphate to form 1-acyl-sn-glycerol 3-phosphate (lysophosphatidic acid or LPA). Third, the enzyme 1-acyl-sn-glycerol-3-phosphate acyltransferase converts LPA into phosphatidic acid (PA or 1,2-diacyl-sn-glycerol 3-phosphate) by esterifying an acyl-group to the sn-2 position of the glycerol backbone. PA is then transferred to the inner mitochondrial membrane to continue cardiolipin synthesis. Fourth, magnesium-dependent phosphatidate cytidylyltransferase catalyzes the conversion of PA into CDP-diacylglycerol. Fifth, CDP-diacylglycerol--glycerol-3-phosphate 3-phosphatidyltransferase synthesizes phosphatidylglycerophosphate (PGP). Sixth, phosphatidylglycerophosphatase and protein-tyrosine phosphatase dephosphorylates PGP to form phosphatidylglycerol (PG). Last, cardiolipin synthase catalyzes the synthesis of cardiolipin by transferring a phosphatidyl group from a second CDP-diacylglycerol to PG. It requires a divalent metal cation cofactor.

## References
PMID 3027100, PMID 3755721, PMID 3015943, PMID 1721057, PMID 16682971, PMID 16141072